Nitrogen metabolism in Gardnerella vaginalis
Subsystem of 2702.327 (emmamglass/bacterialvaginosis_interactions), a genome-scale metabolic model of Gardnerella vaginalis. It holds 3 reactions and 5 genes.
The model file names no subsystems; reactions are grouped by the subsystem or pathway that their identifiers have in BiGG, VMH, KEGG or MetaCyc, so a group may be only a fragment of its pathway.
Identifiers like gvh:HMPREF9231_0807 are KEGG genes, often of other species, which seem to stand in for this genome's matching genes.

- Carbamate + ATP ⇌ ADP + Carbamoylphosphate in the cytosol. ATP:carbamate phosphotransferase (EC 2.7.2.2), encoded by gvh:HMPREF9231_0807 or gvh:HMPREF9231_0806 or haxi:HAALTHF_04080n.
- 3 NADH + Nitrite + 4 H+ → 3 NAD + NH4OH + H2O in the cytosol. ammonium-hydroxide:NADP+ oxidoreductase (EC 1.7.1.4), encoded by mah:MEALZ_2286.
- N2 + 16 H2O + 16 ATP + 8 Reducedferredoxin ⇌ H2 + 16 ADP + 16 Phosphate + 2 NH3 + 6 H+ + 8 Oxidizedferredoxin in the cytosol. reduced ferredoxin:dinitrogen oxidoreductase (ATP-hydrolysing) (EC 1.18.6.1), encoded by cyp:PCC8801_1785.

Genes: gvh:HMPREF9231_0807, gvh:HMPREF9231_0806, haxi:HAALTHF_04080n, mah:MEALZ_2286, cyp:PCC8801_1785